Pathway: Carbon fixation in photosynthetic organisms - Geobacillus sp. GHH01
KEGG pathway ggh00710
Organism: Geobacillus sp. GHH01 (Prokaryotes > Bacteria > Bacilli > Geobacillus)
Projected from a reference pathway through KEGG orthologs, so not all of it need apply to this organism.
Class: Metabolism > Energy metabolism

Reductive pentose phosphate cycle (Calvin cycle) (module M00165, partly present):
(1) CO2 + D-Ribulose 1,5-bisphosphate => 3-Phospho-D-glycerate. Reaction R00024. No gene is listed for this step.
(2) 3-Phospho-D-glycerate => 3-Phospho-D-glyceroyl phosphate. ATP + 3-Phospho-D-glycerate <=> ADP + 3-Phospho-D-glyceroyl phosphate (R01512, EC 2.7.2.3). Catalysed by phosphoglycerate kinase: pgk (GHH_c31280).
(3) 3-Phospho-D-glyceroyl phosphate => D-Glyceraldehyde 3-phosphate. D-Glyceraldehyde 3-phosphate + Orthophosphate + NAD+ <=> 3-Phospho-D-glyceroyl phosphate + NADH + H+ (R01061, EC 1.2.1.12, 1.2.1.59). Catalysed by glyceraldehyde 3-phosphate dehydrogenase (phosphorylating): gap (GHH_c31290); glyceraldehyde-3-phosphate dehydrogenase (NAD(P)+) (phosphorylating): gapB (GHH_c28080). Alternatively: D-Glyceraldehyde 3-phosphate + Orthophosphate + NADP+ <=> 3-Phospho-D-glyceroyl phosphate + NADPH + H+ (R01063, EC 1.2.1.59). Catalysed by glyceraldehyde-3-phosphate dehydrogenase (NAD(P)+) (phosphorylating): gapB.
(4) D-Glyceraldehyde 3-phosphate <=> Glycerone phosphate (R01015, EC 5.3.1.1). Catalysed by triosephosphate isomerase (TIM): tpiA (GHH_c31270).
(5) D-Glyceraldehyde 3-phosphate + Glycerone phosphate => D-Fructose 1,6-bisphosphate. D-Fructose 1,6-bisphosphate <=> Glycerone phosphate + D-Glyceraldehyde 3-phosphate (R01068, EC 4.1.2.13). Catalysed by fructose-bisphosphate aldolase, class II: fba (GHH_c34820).
(6) D-Fructose 1,6-bisphosphate => D-Fructose 6-phosphate. D-Fructose 1,6-bisphosphate + H2O <=> D-Fructose 6-phosphate + Orthophosphate (R00762, EC 3.1.3.11). Catalysed by fructose-1,6-bisphosphatase II: glpX (GHH_c34790).
(7) D-Fructose 6-phosphate + D-Glyceraldehyde 3-phosphate <=> D-Erythrose 4-phosphate + D-Xylulose 5-phosphate (R01067, EC 2.2.1.1). Catalysed by transketolase: tkt (GHH_c12560).
(8) D-Erythrose 4-phosphate + Glycerone phosphate => Sedoheptulose 1,7-bisphosphate. Sedoheptulose 1,7-bisphosphate <=> Glycerone phosphate + D-Erythrose 4-phosphate (R01829, EC 4.1.2.13). Catalysed by fructose-bisphosphate aldolase, class II: fba.
(9) From the product of step 7: D-Erythrose 4-phosphate + D-Fructose 6-phosphate => Sedoheptulose 7-phosphate + D-Glyceraldehyde 3-phosphate. Sedoheptulose 7-phosphate + D-Glyceraldehyde 3-phosphate <=> D-Erythrose 4-phosphate + D-Fructose 6-phosphate (R08575, EC 2.2.1.2). Catalysed by transaldolase: ywjH (GHH_c34810).
(10) From the product of step 8: Sedoheptulose 1,7-bisphosphate => Sedoheptulose 7-phosphate. Reaction R01845. No gene is listed for this step.
(11) Sedoheptulose 7-phosphate + D-Glyceraldehyde 3-phosphate <=> D-Ribose 5-phosphate + D-Xylulose 5-phosphate (R01641, EC 2.2.1.1). Catalysed by transketolase: tkt.
(12) D-Ribose 5-phosphate <=> D-Ribulose 5-phosphate (R01056, EC 5.3.1.6). Catalysed by ribose 5-phosphate isomerase B: ywlF (GHH_c34650).
(13) From the product of step 11: D-Xylulose 5-phosphate => D-Ribulose 5-phosphate. D-Ribulose 5-phosphate <=> D-Xylulose 5-phosphate (R01529, EC 5.1.3.1). Catalysed by ribulose-phosphate 3-epimerase: rpe (GHH_c11040).
(14) D-Ribulose 5-phosphate => D-Ribulose 1,5-bisphosphate. Reaction R01523. No gene is listed for this step.

Further reactions:
* Oxaloacetate => (S)-Malate. (S)-Malate + NAD+ <=> Oxaloacetate + NADH + H+ (R00342, EC 1.1.1.37). Catalysed by malate dehydrogenase: mdh (GHH_c28150).
* Oxaloacetate => Phosphoenolpyruvate. ATP + Oxaloacetate <=> ADP + Phosphoenolpyruvate + CO2 (R00341, EC 4.1.1.49). Catalysed by phosphoenolpyruvate carboxykinase (ATP): pckA (GHH_c29260).
